Cardiolipin Biosynthesis CL(22:5(4Z,7Z,10Z,13Z,16Z)/22:6(4Z,7Z,10Z,13Z,16Z,19Z)/20:5(5Z,8Z,11Z,14Z,17Z)/16:0) (SMP0287664)

Organism: Homo sapiens
Category: Metabolite Pathway / Metabolic

Summary:
Cardiolipin (CL) is an important component of the inner mitochondrial membrane where it constitutes about 20% of the total lipid composition. It is essential for the optimal function of numerous enzymes that are involved in mitochondrial energy metabolism (Wikipedia). Cardiolipin biosynthesis occurs mainly in the mitochondria, but there also exists an alternative synthesis route for CDP-diacylglycerol that takes place in the endoplasmic reticulum. This second route may supplement this pathway. All membrane-localized enzymes are coloured dark green in the image. First, dihydroxyacetone phosphate (or glycerone phosphate) from glycolysis is used by the cytosolic enzyme glycerol-3-phosphate dehydrogenase [NAD(+)] to synthesize sn-glycerol 3-phosphate. Second, the mitochondrial outer membrane enzyme glycerol-3-phosphate acyltransferase esterifies an acyl-group to the sn-1 position of sn-glycerol 3-phosphate to form 1-acyl-sn-glycerol 3-phosphate (lysophosphatidic acid or LPA). Third, the enzyme 1-acyl-sn-glycerol-3-phosphate acyltransferase converts LPA into phosphatidic acid (PA or 1,2-diacyl-sn-glycerol 3-phosphate) by esterifying an acyl-group to the sn-2 position of the glycerol backbone. PA is then transferred to the inner mitochondrial membrane to continue cardiolipin synthesis. Fourth, magnesium-dependent phosphatidate cytidylyltransferase catalyzes the conversion of PA into CDP-diacylglycerol. Fifth, CDP-diacylglycerol--glycerol-3-phosphate 3-phosphatidyltransferase synthesizes phosphatidylglycerophosphate (PGP). Sixth, phosphatidylglycerophosphatase and protein-tyrosine phosphatase dephosphorylates PGP to form phosphatidylglycerol (PG). Last, cardiolipin synthase catalyzes the synthesis of cardiolipin by transferring a phosphatidyl group from a second CDP-diacylglycerol to PG. It requires a divalent metal cation cofactor.

Reactions among these elements:
1. Dihydroxyacetone phosphate + NADH => Glycerol 3-phosphate + NAD; catalysed by Glycerol-3-phosphate dehydrogenase [NAD(+)], cytoplasmic (GPD1)
2. Osbondoyl-CoA + Glycerol 3-phosphate => Coenzyme A + LysoPA(22:5(4Z,7Z,10Z,13Z,16Z)/0:0); catalysed by Glycerol-3-phosphate acyltransferase (GPAM)
3. LysoPA(22:5(4Z,7Z,10Z,13Z,16Z)/0:0) + Docosahexaenoyl-CoA => PA(22:5(4Z,7Z,10Z,13Z,16Z)/22:6(4Z,7Z,10Z,13Z,16Z,19Z)) + Coenzyme A; catalysed by 1-Acyl-sn-glycerol-3-phosphate acyltransferase epsilon (AGPAT5)
4. Cytidine triphosphate + PA(22:5(4Z,7Z,10Z,13Z,16Z)/22:6(4Z,7Z,10Z,13Z,16Z,19Z)) => Pyrophosphate + CDP-DG(22:5(4Z,7Z,10Z,13Z,16Z)/22:6(4Z,7Z,10Z,13Z,16Z,19Z)); catalysed by Phosphatidate cytidylyltransferase 2 (CDS2)
5. CDP-DG(22:5(4Z,7Z,10Z,13Z,16Z)/22:6(4Z,7Z,10Z,13Z,16Z,19Z)) + Glycerol 3-phosphate => PGP(22:5(4Z,7Z,10Z,13Z,16Z)/22:6(4Z,7Z,10Z,13Z,16Z,19Z)) + Cytidine monophosphate; catalysed by CDP-diacylglycerol--glycerol-3-phosphate 3-phosphatidyltransferase, mitochondrial (PGS1)

Proteins:
Glycerol-3-phosphate dehydrogenase [NAD(+)], cytoplasmic (GPD1, P21695); 1-Acyl-sn-glycerol-3-phosphate acyltransferase epsilon (AGPAT5, Q9NUQ2); Phosphatidate cytidylyltransferase 2 (CDS2, O95674); CDP-diacylglycerol--glycerol-3-phosphate 3-phosphatidyltransferase, mitochondrial (PGS1, Q32NB8); Phosphatidylglycerophosphatase and protein-tyrosine phosphatase 1 (PTPMT1, Q8WUK0); Cardiolipin synthase (CRLS1, Q9UJA2); Glycerol-3-phosphate acyltransferase

Genes in the diagram:
GPAM

Metabolites:
CDP-DG(22:5(4Z,7Z,10Z,13Z,16Z)/22:6(4Z,7Z,10Z,13Z,16Z,19Z)); Coenzyme A; Cytidine monophosphate; Cytidine triphosphate; Dihydroxyacetone phosphate; Docosahexaenoyl-CoA; Glycerol 3-phosphate; Hydrogen Ion; LysoPA(22:5(4Z,7Z,10Z,13Z,16Z)/0:0); NAD; NADH; Osbondoyl-CoA; PA(22:5(4Z,7Z,10Z,13Z,16Z)/22:6(4Z,7Z,10Z,13Z,16Z,19Z)); PG(16:0/16:0); PGP(22:5(4Z,7Z,10Z,13Z,16Z)/22:6(4Z,7Z,10Z,13Z,16Z,19Z)); Phosphate; Pyrophosphate; Water

References:
PMID 16678169, PMID 21173190, PMID 22409430, PMID 16460752, PMID 24549054, PMID 7772607, PMID 14702039, PMID 17974005